Protein export - Bacillus anthracis A16R
KEGG pathway banr03060
Organism: Bacillus anthracis A16R (Prokaryotes > Bacteria > Bacilli > Bacillus)
The steps and any description are KEGG's general ones. This genome's genes are matched to them by orthology.
Class: Genetic Information Processing > Folding, sorting and degradation

## Genes
A16R_01400: preprotein translocase subunit SecY [K03076]
A16R_28070: preprotein translocase subunit SecY [K03076]
A16R_01040: preprotein translocase subunit SecE [K03073]
A16R_54130: preprotein translocase subunit SecG [K03075]
A16R_46970: protein translocase subunit SecDF [K12257]
A16R_47020: preprotein translocase subunit YajC [K03210]
A16R_58250: OxaA precursor [K03217]
A16R_53410: hypothetical protein [K03217]
A16R_09730: accessory Sec system translocase SecA2 [K03070; EC 7.4.2.8]
A16R_54980: preprotein translocase subunit SecA [K03070; EC 7.4.2.8]
A16R_40360: signal recognition particle protein [K03106; EC 3.6.5.4]
ffs (A16R_61590): signal recognition particle sRNA large type [K01983]
A16R_40380: signal recognition particle-docking protein FtsY [K03110]
tatA (A16R_23060): Sec-independent protein translocase TatA [K03116]
A16R_23070: twin arginine-targeting protein translocase TatC [K03118]
A16R_12120: signal peptidase I [K03100; EC 3.4.21.89]
A16R_40300: signal peptidase I [K03100; EC 3.4.21.89]
A16R_31550: signal peptidase I [K03100; EC 3.4.21.89]
A16R_31690: signal peptidase I [K03100; EC 3.4.21.89]
A16R_40900: signal peptidase II [K03101; EC 3.4.23.36]
A16R_13540: signal peptidase I [K13280; EC 3.4.21.89]
